Sulfur cycle - Drosophila arizonae
KEGG pathway daz01320
Organism: Drosophila arizonae (Eukaryotes > Animals > Insects > Diptera)
The steps and any description are KEGG's general ones. This genome's genes are matched to them by orthology.
Class: Pathway map

Sulfur is one of the six most common chemical elements CHNOPS that constitute living organisms. This map shows a biogeochemical cycle of sulfur compounds and how different microorganisms are responsible for chemical transformations under different environments including atmospheric, hydrospheric and lithospheric environments. Details of chemical reactions and responsible enzymes are shown in map00920 for Sulfur metabolism. Here chemical transformations are represented by KEGG modules, including sulfur reduction from elemental sulfur to hydrogen sulfide by sulfur-reducing bacteria and archaea, sulfide oxidation from hydrogen sulfide to elemental sulfur by sulfur-oxidizing phototrophs, sulfur oxidataion from thiosulfate to sulfate by sulfur-oxidizing chemotrophs, dissimilatory sulfate reduction by sulfate-reducing bacteria and archaea, and assimilatory sulfate reduction by both prokaryotes and eukaryotes excluding animals.

Reactions:
- Sulfate => Adenylyl sulfate. ATP + Sulfate <=> Diphosphate + Adenylyl sulfate (R00529, EC 2.7.7.4). Catalysed by 3'-phosphoadenosine 5'-phosphosulfate synthase: Papss (108613021).
- Adenylyl sulfate => 3'-Phosphoadenylyl sulfate. ATP + Adenylyl sulfate <=> ADP + 3'-Phosphoadenylyl sulfate (R00509, EC 2.7.1.25). Catalysed by 3'-phosphoadenosine 5'-phosphosulfate synthase: Papss.
